One subsystem of 997_or_mb1_mdr_rdr_dp_mb2_lib_bz_fix (JorgeAEP/JorgeEspejel_MasterThesis), a genome-scale metabolic model of an organism or community that the file does not name: 148 reactions and 15 genes.
The model file names no subsystems; reactions are grouped by the subsystem or pathway that their identifiers have in BiGG, VMH, KEGG or MetaCyc, so a group may be only a fragment of its pathway.

1. 3R 3 Hydroxypentanoyl CoA reductase
   3-Hydroxypentoyl-CoA + NADP+ => 3 Oxopentanoyl CoA + H+ + NADPH  (cytosol)
   Genes: HOBPFJ_05317

2. 3 Oxopentanoyl CoA thiolase
   3 Oxopentanoyl CoA + CoA => Acetyl-CoA + Propanoyl-CoA  (cytosol)
   Genes: HOBPFJ_05318

3. Fatty acid synthase  n C80   lumped reaction, EC 2.3.1.85
   Acetyl-CoA + 8 H+ + 3 Malonyl CoA + 6 NADPH => 3 CO2 + 4 CoA + 2 H2O + 6 NADP+ + Octanoate (n-C8:0)  (cytosol)
   Genes: HOBPFJ_00546 and HOBPFJ_04447
   MetaNetX MNXR99416

4. Fatty acid synthase  n C100, EC 2.3.1.85
   3 H+ + Malonyl CoA + 2 NADPH + Octanoate (n-C8:0) => CO2 + CoA + Decanoate (n-C10:0) + H2O + 2 NADP+  (cytosol)
   Genes: HOBPFJ_00546 and HOBPFJ_04447
   MetaNetX MNXR99382

5. Fatty acid synthase  n C120, EC 2.3.1.85
   Decanoate (n-C10:0) + 3 H+ + Malonyl CoA + 2 NADPH => CO2 + CoA + Dodecanoate (n-C12:0) + H2O + 2 NADP+  (cytosol)
   Genes: HOBPFJ_00546 and HOBPFJ_04447
   MetaNetX MNXR99386

6. Fatty acid synthase  n C140, EC 2.3.1.85
   Dodecanoate (n-C12:0) + 3 H+ + Malonyl CoA + 2 NADPH => CO2 + CoA + H2O + 2 NADP+ + Tetradecanoate (n-C14:0)  (cytosol)
   Genes: HOBPFJ_00546 and HOBPFJ_04447
   MetaNetX MNXR99390

7. Fatty acid synthase  n C160, EC 2.3.1.85
   3 H+ + Malonyl CoA + 2 NADPH + Tetradecanoate (n-C14:0) => CO2 + CoA + H2O + Hexadecanoate (n-C16:0) + 2 NADP+  (cytosol)
   Genes: HOBPFJ_00546 and HOBPFJ_04447
   MetaNetX MNXR99396

8. Fatty acid synthase  n C180, EC 2.3.1.85
   3 H+ + Hexadecanoate (n-C16:0) + Malonyl CoA + 2 NADPH => CO2 + CoA + H2O + 2 NADP+ + Octadecanoate (n-C18:0)  (cytosol)
   Genes: HOBPFJ_00546 and HOBPFJ_04447
   MetaNetX MNXR99402

9. Fatty acid synthase  n C181
   4 H+ + Hexadecanoate (n-C16:0) + Malonyl CoA + 3 NADPH + O2 => CO2 + CoA + 3 H2O + 3 NADP+ + Octadecenoate (n-C18:1)  (cytosol)
   Genes: HOBPFJ_00546 and HOBPFJ_04447
   MetaNetX MNXR99406

10. Fatty acid synthase  n C161
   4 H+ + Malonyl CoA + 3 NADPH + O2 + Tetradecanoate (n-C14:0) => CO2 + CoA + 3 H2O + Hexadecenoate (n-C16:1) + 3 NADP+  (cytosol)
   Genes: HOBPFJ_00546 and HOBPFJ_04447
   MetaNetX MNXR99400

11. Long-Chain-Fatty-Acid Coenzyme A Ligase
   ATP + CoA + Dodecanoate (n-C12:0) => AMP + Dodecanoyl-CoA (n-C12:0CoA) + Diphosphate  (cytosol)
   Genes: HOBPFJ_02487 or HOBPFJ_02488

12. Acyl CoA dehydrogenase  acyl CoA dehydrogenase  oleicyl CoA   C181d9
   FAD + Octadecenoyl-CoA (n-C18:1CoA) <=> FADH2 + Trans cis octadeca 2 9 dienoyl CoA  (cytosol)
   Genes: HOBPFJ_00003

13. 3 hydroxyacyl CoA dehydratase  3 hydroxy  9Z  octadecenyl CoA
   S 3 hydroxy 9Z octadecenyl CoA <=> H2O + Trans cis octadeca 2 9 dienoyl CoA  (cytosol)
   Genes: HOBPFJ_00982 or HOBPFJ_05317

14. 3 hydroxyacyl CoA dehydratase  3 hydroxy  11Z  octadecenyl CoA
   3 hydroxy 11Z octadecenyl CoA <=> H2O + Trans cis octadeca 2 11 dienoyl CoA  (cytosol)
   Genes: HOBPFJ_00982 or HOBPFJ_05317

15. Acyl CoA dehydrogenase  vaccenyl CoA
   FAD + Vaccenyl coenzyme A <=> FADH2 + Trans cis octadeca 2 11 dienoyl CoA  (cytosol)
   Genes: HOBPFJ_00003

16. 3 hydroxyacyl CoA dehydratase  3 hydroxy  9Z  hexadecenyl CoA
   S 3 hydroxy 9Z hexadecenyl CoA <=> H2O + (E)-hexadec-2-enoyl-CoA  (cytosol)
   Genes: HOBPFJ_00982 or HOBPFJ_05317

17. Acyl CoA dehydrogenase  cis hexadec 9 enoyl CoA
   FAD + Hexadecenoyl-CoA (n-C16:1CoA) <=> FADH2 + (E)-hexadec-2-enoyl-CoA  (cytosol)
   Genes: HOBPFJ_00003

18. 3 hydroxyacyl CoA dehydratase  3 hydroxy  7Z  tetradecenyl CoA
   S 3 hydroxy 7Z tetradecenyl CoA <=> H2O + Trans cis tetradeca 2 7 dienoyl CoA  (cytosol)
   Genes: HOBPFJ_00982 or HOBPFJ_05317

19. Acyl CoA dehydrogenase  cis tetradec 7 enoyl CoA
   FAD + Tetradecenoyl-CoA (n-C14:1CoA) <=> FADH2 + Trans cis tetradeca 2 7 dienoyl CoA  (cytosol)
   Genes: HOBPFJ_00003

20. 3 hydroxyacyl CoA dehydratase  3 hydroxy  5Z  dodedecenyl CoA
   S 3 hydroxy 5Z dodedecenyl CoA <=> Trans cis dodedeca 2 5 dienoyl CoA + H2O  (cytosol)
   Genes: HOBPFJ_00982 or HOBPFJ_05317

21. Acyl CoA dehydrogenase  cis dodedec 5 enoyl CoA  C121d5
   FAD + Cis dodedec 5 enoyl CoA <=> FADH2 + Trans cis dodedeca 2 5 dienoyl CoA  (cytosol)
   Genes: HOBPFJ_00003

22. 3 hydroxyacyl CoA dehydratase  3 hydroxy  7Z  hexadecenyl CoA
   S 3 hydroxy 7Z hexadecenyl CoA <=> H2O + Trans cis hexadeca 2 7 dienoyl CoA  (cytosol)
   Genes: HOBPFJ_00982 or HOBPFJ_05317

23. Acyl CoA dehydrogenase  cis hexadec 7 enoyl CoA
   FAD + Cis hexadec 7 enoyl CoA <=> FADH2 + Trans cis hexadeca 2 7 dienoyl CoA  (cytosol)
   Genes: HOBPFJ_00003

24. 3 hydroxyacyl CoA dehydratase  3 hydroxy  5Z  tetradecenyl CoA
   3-hydroxy-(5Z)-dodecenoyl-CoA <=> H2O + Trans cis tetradeca 2 5 dienoyl CoA  (cytosol)
   Genes: HOBPFJ_00982 or HOBPFJ_05317

25. Acyl CoA dehydrogenase  cis tetradec 5 enoyl CoA
   FAD + Cis tetradec 5 enoyl CoATetradecenoyl CoA n C141d5CoA <=> FADH2 + Trans cis tetradeca 2 5 dienoyl CoA  (cytosol)
   Genes: HOBPFJ_00003

26. 3 hydroxyacyl CoA dehydratase  3 hydroxy  6Z  octadecenyl CoA
   S 3 hydroxy 6Z octadecenyl CoA <=> H2O + Trans cis octadeca 2 6 dienoyl CoA  (cytosol)
   Genes: HOBPFJ_00982 or HOBPFJ_05317

27. Acyl CoA dehydrogenase  petroselenyl CoA
   FAD + Petroselenic coenzyme A <=> FADH2 + Trans cis octadeca 2 6 dienoyl CoA  (cytosol)
   Genes: HOBPFJ_00003

28. 3 hydroxyacyl CoA dehydratase  3 hydroxy  4Z  hexadecenyl CoA
   S 3 hydroxy 4Z hexadecenyl CoA <=> H2O + Trans cis hexadeca 2 4 dienoyl CoA  (cytosol)
   Genes: HOBPFJ_00982 or HOBPFJ_05317

29. Acyl CoA dehydrogenase  cis hexadec 4 enoyl CoA
   FAD + Cis hexadec 4 enoyl CoA <=> FADH2 + Trans cis hexadeca 2 4 dienoyl CoA  (cytosol)
   Genes: HOBPFJ_00003

30. 3 hydroxyacyl CoA dehydratase  3 hydroxy  9Z 12Z  octadec dienyl CoA
   S 3 hydroxy 9Z 12Z octadecedienyl CoA <=> H2O + Trans cis cis octadeca 2 9 12 trienoyl CoA  (cytosol)
   Genes: HOBPFJ_00982 or HOBPFJ_05317

31. Acyl CoA dehydrogenase  linoleic coenzyme A
   FAD + Linoleic coenzyme A <=> FADH2 + Trans cis cis octadeca 2 9 12 trienoyl CoA  (cytosol)
   Genes: HOBPFJ_00003

32. 3 hydroxyacyl CoA dehydratase  3 hydroxy  7Z 10Z  hexadec dienyl CoA
   3-hydroxy-(7Z,10Z)-hexadecadienoyl-CoA <=> H2O + Trans cis cis hexadeca 2 7 10 trienoyl CoA  (cytosol)
   Genes: HOBPFJ_00982 or HOBPFJ_05317

33. Acyl CoA dehydrogenase  cis cis hexadec 7 10 dienoyl CoA
   FAD + Cis cis hexadec 7 10 dienoyl CoA <=> FADH2 + Trans cis cis hexadeca 2 7 10 trienoyl CoA  (cytosol)
   Genes: HOBPFJ_00003

34. 3 hydroxyacyl CoA dehydratase  3 hydroxy  5Z 8Z  tetradec dienyl CoA
   S 3 hydroxy 5Z 8Z tetradecedienyl CoA <=> H2O + Trans cis cis tetradec 2 5 8 trienoyl CoA  (cytosol)
   Genes: HOBPFJ_00982 or HOBPFJ_05317

35. Acyl CoA dehydrogenase  cis cis tetradec 5 8 dienoyl CoA
   FAD + Cis cis tetradec 5 8 dienoyl CoA <=> FADH2 + Trans cis cis tetradec 2 5 8 trienoyl CoA  (cytosol)
   Genes: HOBPFJ_00003

36. 3 hydroxyacyl CoA dehydratase  3 hydroxy  6Z  dodedecenyl CoA
   S 3 hydroxy 6Z dodedecenyl CoA <=> Trans cis dodedec 2 6 dienoyl CoA + H2O  (cytosol)
   Genes: HOBPFJ_00982 or HOBPFJ_05317

37. 3 hydroxyacyl CoA dehydratase  3 hydroxy  4Z  decenyl CoA
   3 Hydroxy 4Z decenoyl CoA <=> 2 trans 4 cis decadienoyl CoA + H2O  (cytosol)
   Genes: HOBPFJ_00982 or HOBPFJ_05317

38. 2 4 dienoyl CoA reductase
   2 trans 4 cis decadienoyl CoA + H+ + NADPH => Trans-Dec-2-enoyl-CoA + NADP+  (cytosol)
   Genes: HOBPFJ_01700

39. Acyl CoA dehydrogenase  4 cis decenoyl CoA
   FAD + 4 cis decenoyl CoA <=> FADH2 + 2 trans 4 cis decadienoyl CoA  (cytosol)
   Genes: HOBPFJ_00003

40. Fatty acid  CoA ligase  tetradecenoate, EC 6.2.1.3
   ATP + CoA + Tetradecenoate (n-C14:1) => AMP + Diphosphate + Tetradecenoyl-CoA (n-C14:1CoA)  (cytosol)
   Genes: HOBPFJ_02487 or HOBPFJ_02488
   MetaNetX MNXR99148

41. Fatty acid CoA ligase  octadecenoate transport via vectoral Co A coupling
   ATP [cytosol] + CoA [cytosol] + H+ [periplasm] + Vaccenic acid [periplasm] => AMP [cytosol] + H+ [cytosol] + Diphosphate [cytosol] + Vaccenyl coenzyme A [cytosol]
   Genes: HOBPFJ_01256 or HOBPFJ_02487 or HOBPFJ_02488

42. Palmitoyl Coenzyme A Hydrolase
   H2O + Vaccenyl coenzyme A => CoA + H+ + Vaccenic acid  (cytosol)
   Genes: HOBPFJ_03012

43. Fatty acid CoA ligase  petroselenic acid transport via vectoral Co A coupling
   ATP [cytosol] + CoA [cytosol] + H+ [periplasm] + Petroselaidic acid [periplasm] => AMP [cytosol] + H+ [cytosol] + Diphosphate [cytosol] + Petroselenic coenzyme A [cytosol]
   Genes: HOBPFJ_01256 or HOBPFJ_02487 or HOBPFJ_02488

44. Fatty acid CoA ligase  linoleic acid transport via vectoral Co A coupling
   ATP [cytosol] + CoA [cytosol] + H+ [periplasm] + Linoleic acid (all cis C18:2) n-6 [periplasm] => AMP [cytosol] + H+ [cytosol] + Linoleic coenzyme A [cytosol] + Diphosphate [cytosol]
   Genes: HOBPFJ_01256 or HOBPFJ_02487 or HOBPFJ_02488

45. Linoleoyl-CoA hydrolase (18:2(9Z,12Z)), EC 3.1.2.2
   H2O + Linoleic coenzyme A => CoA + H+ + Linoleic acid (all cis C18:2) n-6  (cytosol)
   Genes: HOBPFJ_03012
   Rhea 40143, 40144; KEGG R08177; MetaNetX MNXR99136

46. Fatty acid  CoA ligase  hexanoate
   ATP + CoA + Hexanoate (n-C6:0) => AMP + Hexanoyl-CoA (n-C6:0CoA) + Diphosphate  (cytosol)
   Genes: HOBPFJ_02487 or HOBPFJ_02488

47. Fatty acid  CoA ligase  heptanoate transport via vectoral Co A coupling
   ATP [cytosol] + CoA [cytosol] + H+ [periplasm] + Heptanoate [periplasm] => AMP [cytosol] + H+ [cytosol] + Heptanoyl-COA [cytosol] + Diphosphate [cytosol]
   Genes: HOBPFJ_01256 or HOBPFJ_02487 or HOBPFJ_02488

48. Acyl CoA dehydrogenase  heptanoyl CoA
   FAD + Heptanoyl-COA <=> FADH2 + Hep 2 enoyl CoA  (cytosol)
   Genes: HOBPFJ_00003

49. 3 hydroxyacyl CoA dehydratase  3 hydroxyheptanoyl CoA
   H2O + Hep 2 enoyl CoA <=> 3 Hydroxyheptanoyl CoA  (cytosol)
   Genes: HOBPFJ_00982 or HOBPFJ_05317

50. 3 hydroxyacyl CoA dehydrogenase   3 oxoheptaryl CoA
   3 Hydroxyheptanoyl CoA + NAD+ => 3 oxoheptanoyl CoA + H+ + NADH  (cytosol)
   Genes: HOBPFJ_00979 or HOBPFJ_05317

51. Acetyl CoA C acyltransferase  3 oxoheptaryl CoA
   3 oxoheptanoyl CoA + CoA => Acetyl-CoA + Pentanoyl-CoA  (cytosol)
   Genes: HOBPFJ_00980 or HOBPFJ_05318

52. Fatty acid CoA thioesterase  pentanoate
   H2O + Pentanoyl-CoA => CoA + H+ + Pentanoate  (cytosol)
   Genes: HOBPFJ_03012

53. Fatty acid  CoA ligase  pentanoate
   ATP + CoA + Pentanoate => AMP + Diphosphate + Pentanoyl-CoA  (cytosol)
   Genes: HOBPFJ_02487 or HOBPFJ_02488

54. Fatty acid CoA thioesterase  heptanoate
   H2O + Heptanoyl-COA => CoA + H+ + Heptanoate  (cytosol)
   Genes: HOBPFJ_03012

55. Acyl-CoA synthetase (7:0)
   ATP + CoA + Heptanoate => AMP + Heptanoyl-COA + Diphosphate  (cytosol)
   Genes: HOBPFJ_02487 or HOBPFJ_02488

56. Fatty acid  CoA ligase  nonanoic acid transport via vectoral Co A coupling
   ATP [cytosol] + CoA [cytosol] + H+ [periplasm] + Nonanoate [periplasm] => AMP [cytosol] + H+ [cytosol] + Nonanoyl CoA [cytosol] + Diphosphate [cytosol]
   Genes: HOBPFJ_01256 or HOBPFJ_02487 or HOBPFJ_02488

57. Acyl CoA dehydrogenase  nonanoyl CoA
   FAD + Nonanoyl CoA <=> FADH2 + Nona 2 enoyl CoA  (cytosol)
   Genes: HOBPFJ_00003

58. 3 hydroxyacyl CoA dehydratase  3 hydroxynonanoyl CoA
   H2O + Nona 2 enoyl CoA <=> 3 Hydroxynonanoyl CoA  (cytosol)
   Genes: HOBPFJ_00982 or HOBPFJ_05317

59. 3 hydroxyacyl CoA dehydrogenase  3 oxononaryl CoA
   3 Hydroxynonanoyl CoA + NAD+ => 3 Oxononanoyl CoA + H+ + NADH  (cytosol)
   Genes: HOBPFJ_00979 or HOBPFJ_05317

60. Acetyl CoA C acyltransferase  3 oxononaryl CoA
   3 Oxononanoyl CoA + CoA => Acetyl-CoA + Heptanoyl-COA  (cytosol)
   Genes: HOBPFJ_00980 or HOBPFJ_05318

61. Fatty acid CoA thioesterase  nonanoate
   H2O + Nonanoyl CoA => CoA + H+ + Nonanoate  (cytosol)
   Genes: HOBPFJ_03012

62. Fatty acid  CoA ligase  nonanoic acid
   ATP + CoA + Nonanoate => AMP + Nonanoyl CoA + Diphosphate  (cytosol)
   Genes: HOBPFJ_02487 or HOBPFJ_02488

63. Fatty acid  CoA ligase  Phenyl decanoate transport via vectoral Co A coupling
   ATP [cytosol] + CoA [cytosol] + H+ [periplasm] + 10 Phenyldecanoic acid [periplasm] => AMP [cytosol] + H+ [cytosol] + Phenyl Decanoyl CoA Phe C100CoA [cytosol] + Diphosphate [cytosol]
   Genes: HOBPFJ_01256 or HOBPFJ_02487 or HOBPFJ_02488

64. Acyl CoA dehydrogenase  Phenyldecanoyl CoA
   FAD + Phenyl Decanoyl CoA Phe C100CoA <=> FADH2 + Phenyl deca 2 enoyl CoA  (cytosol)
   Genes: HOBPFJ_00003 or HOBPFJ_03285

65. 3 hydroxyacyl CoA dehydratase  3 hydroxyphenyldecanoyl CoA
   H2O + Phenyl deca 2 enoyl CoA <=> 3 Hydroxyphenyldecanoyl CoA  (cytosol)
   Genes: HOBPFJ_00982 or HOBPFJ_05317

66. 3 hydroxyacyl CoA dehydrogenase  3 oxophenydecanoyl CoA
   3 Hydroxyphenyldecanoyl CoA + NAD+ => 3 Oxophenyldecanoyl CoA + H+ + NADH  (cytosol)
   Genes: HOBPFJ_05317

67. Acetyl CoA C acyltransferase  3 oxophenyldecanoyl CoA
   3 Oxophenyldecanoyl CoA + CoA => Acetyl-CoA + Phenyl Octanoyl CoA Phe C80CoA  (cytosol)
   Genes: HOBPFJ_05318

68. Acyl CoA dehydrogenase  Phenyloctanoyl CoA
   FAD + Phenyl Octanoyl CoA Phe C80CoA <=> FADH2 + Phenyl octa 2 enoyl CoA  (cytosol)
   Genes: HOBPFJ_00003 or HOBPFJ_03285

69. 3 hydroxyacyl CoA dehydratase  3 hydroxyphenyloctanoyl CoA
   H2O + Phenyl octa 2 enoyl CoA <=> 3 Hydroxyphenyloctanoyl CoA  (cytosol)
   Genes: HOBPFJ_00982 or HOBPFJ_05317

70. 3 hydroxyacyl CoA dehydrogenase  3 oxophenyoctanoyl CoA
   3 Hydroxyphenyloctanoyl CoA + NAD+ => 3 Oxophenyloctanoyl CoA + H+ + NADH  (cytosol)
   Genes: HOBPFJ_05317

71. Acetyl CoA C acyltransferase  3 oxophenyloctanoyl CoA
   3 Oxophenyloctanoyl CoA + CoA => Acetyl-CoA + Phenyl Hexanoyl CoA Phe C160CoA  (cytosol)
   Genes: HOBPFJ_05318

72. Acyl CoA dehydrogenase  Phenylhexanoyl CoA
   FAD + Phenyl Hexanoyl CoA Phe C160CoA <=> FADH2 + Phenyl hexa 2 enoyl CoA  (cytosol)
   Genes: HOBPFJ_00003 or HOBPFJ_03285

73. 3 hydroxyacyl CoA dehydratase  3 hydroxyphenylhexanoyl CoA
   H2O + Phenyl hexa 2 enoyl CoA <=> 3 Hydroxyphenylhexanoyl CoA  (cytosol)
   Genes: HOBPFJ_00982 or HOBPFJ_05317

74. 3 hydroxyacyl CoA dehydrogenase  3 oxophenyhexanoyl CoA
   3 Hydroxyphenylhexanoyl CoA + NAD+ => 3 Oxophenylhexanoyl CoA + H+ + NADH  (cytosol)
   Genes: HOBPFJ_05317

75. Acetyl CoA C acyltransferase  3 oxophenylhexanoyl CoA
   3 Oxophenylhexanoyl CoA + CoA => Acetyl-CoA + 4 Phenyl butyryl CoA Phe C4CoA  (cytosol)
   Genes: HOBPFJ_05318

76. Acyl CoA dehydrogenase  Phenylbutyryl CoA
   FAD + 4 Phenyl butyryl CoA Phe C4CoA <=> FADH2 + 4 Phenyl but 2 enoyl CoA  (cytosol)
   Genes: HOBPFJ_00003 or HOBPFJ_03285

77. 3 hydroxyacyl CoA dehydratase  3 hydroxyphenylbutyryl CoA
   H2O + 4 Phenyl but 2 enoyl CoA <=> 3 Hydroxyphenylbutanoyl CoA  (cytosol)
   Genes: HOBPFJ_00982 or HOBPFJ_05317

78. 3 hydroxyacyl CoA dehydrogenase  3 oxophenybutyryl CoA
   3 Hydroxyphenylbutanoyl CoA + NAD+ => 3 Oxophenylbutanoyl CoA + H+ + NADH  (cytosol)
   Genes: HOBPFJ_05317

79. Acetyl CoA C acyltransferase  3 oxophenylbutyryl CoA
   3 Oxophenylbutanoyl CoA + CoA => Acetyl-CoA + Phenylacetyl-CoA  (cytosol)
   Genes: HOBPFJ_05318

80. Fatty acid  CoA ligase  Phenyl pentanoate transport via vectoral Co A coupling
   ATP [cytosol] + CoA [cytosol] + H+ [periplasm] + 5 phenylvaleric acid [periplasm] => AMP [cytosol] + H+ [cytosol] + Diphosphate [cytosol] + Phenyl Pentanoyl CoA Phe C50CoA [cytosol]
   Genes: HOBPFJ_01256 or HOBPFJ_02487 or HOBPFJ_02488

81. Acyl CoA dehydrogenase  Phenylpentanoyl CoA
   FAD + Phenyl Pentanoyl CoA Phe C50CoA <=> FADH2 + Phenyl pent 2 enoyl CoA  (cytosol)
   Genes: HOBPFJ_00003 or HOBPFJ_03285

82. 3 hydroxyacyl CoA dehydratase  3 hydroxyphenylpentanoyl CoA
   H2O + Phenyl pent 2 enoyl CoA <=> 3 Hydroxyphenylpentanoyl CoA  (cytosol)
   Genes: HOBPFJ_00982 or HOBPFJ_05317

83. 3 hydroxyacyl CoA dehydrogenase  3 oxophenypentanoyl CoA
   3 Hydroxyphenylpentanoyl CoA + NAD+ => 3 Oxophenylpentanoyl CoA + H+ + NADH  (cytosol)
   Genes: HOBPFJ_05317

84. Acetyl CoA C acyltransferase  3 oxophenylpentaoyl CoA
   3 Oxophenylpentanoyl CoA + CoA => Acetyl-CoA + 3 Phenyl propionyl CoA Phe C30 CoA  (cytosol)
   Genes: HOBPFJ_05318

85. Acyl CoA dehydrogenase  Phenylpropionyl CoA
   FAD + 3 Phenyl propionyl CoA Phe C30 CoA <=> FADH2 + Cinnamoyl CoA  (cytosol)
   Genes: HOBPFJ_00003 or HOBPFJ_03285

86. Cinnamoyl CoA Hydrolase
   Cinnamoyl CoA + H2O => Trans-Cinnamate + CoA + H+  (cytosol)

87. Fatty acid  CoA ligase  Phenyl hexanoate transport via vectoral Co A coupling
   ATP [cytosol] + CoA [cytosol] + H+ [periplasm] + 6 Phenylhexanoic acid [periplasm] => AMP [cytosol] + H+ [cytosol] + Phenyl Hexanoyl CoA Phe C160CoA [cytosol] + Diphosphate [cytosol]
   Genes: HOBPFJ_01256 or HOBPFJ_02487 or HOBPFJ_02488

88. Fatty acid  CoA ligase  Phenyl heptanoate transport via vectoral Co A coupling
   ATP [cytosol] + CoA [cytosol] + H+ [periplasm] + 7 Phenylheptanoic acid [periplasm] => AMP [cytosol] + H+ [cytosol] + Phenyl Heptanoyl CoA Phe C70CoA [cytosol] + Diphosphate [cytosol]
   Genes: HOBPFJ_01256 or HOBPFJ_02487 or HOBPFJ_02488

89. Acyl CoA dehydrogenase  Phenylheptanoyl CoA
   FAD + Phenyl Heptanoyl CoA Phe C70CoA <=> FADH2 + Phenyl hepta 2 enoyl CoA  (cytosol)
   Genes: HOBPFJ_00003 or HOBPFJ_03285

90. 3 hydroxyacyl CoA dehydratase  3 hydroxyphenylheptanoyl CoA
   H2O + Phenyl hepta 2 enoyl CoA <=> 3 Hydroxyphenylheptanoyl CoA  (cytosol)
   Genes: HOBPFJ_00982 or HOBPFJ_05317

91. 3 hydroxyacyl CoA dehydrogenase  3 oxophenyheptanoyl CoA
   3 Hydroxyphenylheptanoyl CoA + NAD+ => 3 Oxophenylheptanoyl CoA + H+ + NADH  (cytosol)
   Genes: HOBPFJ_05317

92. Acetyl CoA C acyltransferase  3 oxophenylheptanoyl CoA
   3 Oxophenylheptanoyl CoA + CoA => Acetyl-CoA + Phenyl Pentanoyl CoA Phe C50CoA  (cytosol)
   Genes: HOBPFJ_05318

93. Fatty acid  CoA ligase  Phenyl octanoate transport via vectoral Co A coupling
   ATP [cytosol] + CoA [cytosol] + H+ [periplasm] + 8 Phenyloctanoic acid [periplasm] => AMP [cytosol] + H+ [cytosol] + Phenyl Octanoyl CoA Phe C80CoA [cytosol] + Diphosphate [cytosol]
   Genes: HOBPFJ_01256 or HOBPFJ_02487 or HOBPFJ_02488

94. Fatty acid  CoA ligase  Phenyl nonanoate transport via vectoral Co A coupling
   ATP [cytosol] + CoA [cytosol] + H+ [periplasm] + 9 Phenylnonanoic acid [periplasm] => AMP [cytosol] + H+ [cytosol] + Phenyl nonanoyl CoA Phe C90CoA [cytosol] + Diphosphate [cytosol]
   Genes: HOBPFJ_01256 or HOBPFJ_02487 or HOBPFJ_02488

95. Acyl CoA dehydrogenase  Phenylnonanoyl CoA
   FAD + Phenyl nonanoyl CoA Phe C90CoA <=> FADH2 + Phenyl nona 2 enoyl CoA  (cytosol)
   Genes: HOBPFJ_00003 or HOBPFJ_03285

96. 3 hydroxyacyl CoA dehydratase  3 hydroxyphenylnonanoyl CoA
   H2O + Phenyl nona 2 enoyl CoA <=> 3 Hydroxyphenylnonanoyl CoA  (cytosol)
   Genes: HOBPFJ_00982 or HOBPFJ_05317

97. 3 hydroxyacyl CoA dehydrogenase  3 oxophenynonanoyl CoA
   3 Hydroxyphenylnonanoyl CoA + NAD+ => 3 Oxophenylnonanoyl CoA + H+ + NADH  (cytosol)
   Genes: HOBPFJ_05317

98. Acetyl CoA C acyltransferase  3 oxophenylnonanoyl CoA
   3 Oxophenylnonanoyl CoA + CoA => Acetyl-CoA + Phenyl Heptanoyl CoA Phe C70CoA  (cytosol)
   Genes: HOBPFJ_05318

99. Fatty acid  CoA ligase  6 acetylthiohexanoate transport via vectoral Co A coupling
   6 acetylthiohexanoic acid [periplasm] + ATP [cytosol] + CoA [cytosol] + H+ [periplasm] => 6 Acetylthiohexanoyl CoA [cytosol] + AMP [cytosol] + H+ [cytosol] + Diphosphate [cytosol]
   Genes: HOBPFJ_01256 or HOBPFJ_02487 or HOBPFJ_02488

100. Acyl CoA dehydrogenase  6 acetylthiohexanoyl CoA
   FAD + 6 Acetylthiohexanoyl CoA <=> FADH2 + 6 acetylthiohex 2 enoyl CoA  (cytosol)
   Genes: HOBPFJ_00003

101. 3 hydroxyacyl CoA dehydratase  3 hydroxy 6 acetylthiohexanoyl CoA
   6 acetylthiohex 2 enoyl CoA + H2O <=> 3 Hydroxy 6 acetylthiohexanoyl CoA  (cytosol)
   Genes: HOBPFJ_00982 or HOBPFJ_05317

102. 3 hydroxyacyl CoA dehydrogenase  3 oxo 6acetylthiohexanoyl CoA
   3 Hydroxy 6 acetylthiohexanoyl CoA + NAD+ => 3 Oxo 6 acetylthiohexanoyl CoA + H+ + NADH  (cytosol)
   Genes: HOBPFJ_00979 or HOBPFJ_05317

103. Acetyl CoA C acyltransferase  3 oxo 6 acetylthiohexanoyl CoA
   3 Oxo 6 acetylthiohexanoyl CoA + CoA => 4 Acetylthiobutanoyl CoA + Acetyl-CoA  (cytosol)
   Genes: HOBPFJ_00980 or HOBPFJ_05318

104. Acyl CoA dehydrogenase  4 acetylthiobutanoyl CoA
   FAD + 4 Acetylthiobutanoyl CoA <=> FADH2 + 4 acetylthiobut 2 enoyl CoA  (cytosol)
   Genes: HOBPFJ_00003

105. 3 hydroxyacyl CoA dehydratase  3 hydroxy 4 acetylthiobutanoyl CoA
   4 acetylthiobut 2 enoyl CoA + H2O <=> 3 Hydroxy 4 acetylthiobutanyl CoA  (cytosol)
   Genes: HOBPFJ_00982 or HOBPFJ_05317

106. 3 hydroxyacyl CoA dehydrogenase  3 oxo  11Z  octadecenyl CoA
   3 hydroxy 11Z octadecenyl CoA + NAD+ => 3 oxo 11Z octadecenyl CoA + H+ + NADH  (cytosol)
   Genes: HOBPFJ_00979 or HOBPFJ_05317

107. Acetyl CoA C acyltransferase  cis hexadec 9 enoyl CoA
   3 oxo 11Z octadecenyl CoA + CoA => Acetyl-CoA + Hexadecenoyl-CoA (n-C16:1CoA)  (cytosol)
   Genes: HOBPFJ_00980 or HOBPFJ_05318

108. 3 hydroxyacyl CoA dehydrogenase  3 oxo  9Z  hexadecenyl CoA
   S 3 hydroxy 9Z hexadecenyl CoA + NAD+ => 3 oxo 9Z hexadecenyl CoA + H+ + NADH  (cytosol)
   Genes: HOBPFJ_00979 or HOBPFJ_05317

109. Acetyl CoA C acyltransferase  cis tetradec 7 enoyl CoA
   3 oxo 9Z hexadecenyl CoA + CoA => Acetyl-CoA + Tetradecenoyl-CoA (n-C14:1CoA)  (cytosol)
   Genes: HOBPFJ_00980 or HOBPFJ_05318

110. 3 hydroxyacyl CoA dehydrogenase  3 oxo  7Z  tetradecenyl CoA
   S 3 hydroxy 7Z tetradecenyl CoA + NAD+ => 3 oxo 7Z tetradecenyl CoA + H+ + NADH  (cytosol)
   Genes: HOBPFJ_00979 or HOBPFJ_05317

111. Acetyl CoA C acyltransferase  cis dodedec 5 enoyl CoA  C121d5
   3 oxo 7Z tetradecenyl CoA + CoA => Acetyl-CoA + Cis dodedec 5 enoyl CoA  (cytosol)
   Genes: HOBPFJ_00980 or HOBPFJ_05318

112. 3 hydroxyacyl CoA dehydrogenase  3 oxo  5Z  dodedecenyl CoA
   S 3 hydroxy 5Z dodedecenyl CoA + NAD+ => 3 oxo 5Z dodedecenyl CoA + H+ + NADH  (cytosol)
   Genes: HOBPFJ_00979 or HOBPFJ_05317

113. Acetyl CoA C acyltransferase  cis dec 3 enoyl CoA  C101d3
   CoA + 3 oxo 5Z dodedecenyl CoA => Acetyl-CoA + 1-decanoyl-CoA  (cytosol)
   Genes: HOBPFJ_00980 or HOBPFJ_05318

114. Decenyl coa cis trans isomerization  cis dec 3 enoyl CoA
   1-decanoyl-CoA => Trans-Dec-2-enoyl-CoA  (cytosol)
   Genes: HOBPFJ_05317

115. 3 hydroxyacyl CoA dehydrogenase  3 oxo  9Z  octadecenyl CoA
   S 3 hydroxy 9Z octadecenyl CoA + NAD+ => 3 oxo 9Z octadecenyl CoA + H+ + NADH  (cytosol)
   Genes: HOBPFJ_00979 or HOBPFJ_05317

116. Acetyl CoA C acyltransferase  cis hexadec 7 enoyl CoA
   3 oxo 9Z octadecenyl CoA + CoA => Acetyl-CoA + Cis hexadec 7 enoyl CoA  (cytosol)
   Genes: HOBPFJ_00980 or HOBPFJ_05318

117. 3 hydroxyacyl CoA dehydrogenase  3 oxo  7Z  hexadecenyl CoA
   S 3 hydroxy 7Z hexadecenyl CoA + NAD+ => 3 oxo 7Z hexadecenyl CoA + H+ + NADH  (cytosol)
   Genes: HOBPFJ_00979 or HOBPFJ_05317

118. Acetyl CoA C acyltransferase  cis tetradec 5 enoyl CoA
   3 oxo 7Z hexadecenyl CoA + CoA => Acetyl-CoA + Cis tetradec 5 enoyl CoATetradecenoyl CoA n C141d5CoA  (cytosol)
   Genes: HOBPFJ_00980 or HOBPFJ_05318

119. 3 hydroxyacyl CoA dehydrogenase  3 oxo  5Z  tetradecenyl CoA
   3-hydroxy-(5Z)-dodecenoyl-CoA + NAD+ => 3 oxo 5Z tetradecenyl CoA + H+ + NADH  (cytosol)
   Genes: HOBPFJ_00979 or HOBPFJ_05317

120. Acetyl CoA C acyltransferase  cis dodedec 3 enoyl CoA  C121d3
   3 oxo 5Z tetradecenyl CoA + CoA => Acetyl-CoA + Cis dodedec 3 enoyl CoAdodedecenoyl CoA n C121d3CoA  (cytosol)
   Genes: HOBPFJ_00980 or HOBPFJ_05318

121. Dodecenyl coa cis trans isomerization  cis dodec 3 enoyl CoA
   Cis dodedec 3 enoyl CoAdodedecenoyl CoA n C121d3CoA => Trans-Dodec-2-enoyl-CoA  (cytosol)
   Genes: HOBPFJ_05317

122. 3 hydroxyacyl CoA dehydrogenase  3 oxo  6Z  octadecenyl CoA
   S 3 hydroxy 6Z octadecenyl CoA + NAD+ => 3 oxo 6Z octadecenyl CoA + H+ + NADH  (cytosol)
   Genes: HOBPFJ_00979 or HOBPFJ_05317

123. Acetyl CoA C acyltransferase  cis hexadec 4 enoyl CoA
   3 oxo 6Z octadecenyl CoA + CoA => Acetyl-CoA + Cis hexadec 4 enoyl CoA  (cytosol)
   Genes: HOBPFJ_00980 or HOBPFJ_05318

124. 3 hydroxyacyl CoA dehydrogenase  3 oxo  4Z  hexadecenyl CoA
   S 3 hydroxy 4Z hexadecenyl CoA + NAD+ => 3 oxo 4Z hexadecenyl CoA + H+ + NADH  (cytosol)
   Genes: HOBPFJ_00979 or HOBPFJ_05317

125. Acetyl CoA C acyltransferase  cis tetradec 2 enoyl CoA
   3 oxo 4Z hexadecenyl CoA + CoA => Acetyl-CoA + Cis tetradec 2 enoyl CoATetradecenoyl CoA n C141 2Z CoA  (cytosol)
   Genes: HOBPFJ_00980 or HOBPFJ_05318

126. Cis trans enoyl CoA isomerase  cis tetradec 2 enoyl CoA
   Cis tetradec 2 enoyl CoATetradecenoyl CoA n C141 2Z CoA <=> Trans-Tetradec-2-enoyl-CoA  (cytosol)

127. 3 hydroxyacyl CoA dehydrogenase  3 oxo  9Z 12Z  octadec dienyl CoA
   S 3 hydroxy 9Z 12Z octadecedienyl CoA + NAD+ => 3 oxo 9Z 12Z octadec dienyl CoA + H+ + NADH  (cytosol)
   Genes: HOBPFJ_00979 or HOBPFJ_05317

128. Acetyl CoA C acyltransferase  cis cis hexadec 7 10 dienoyl CoA
   3 oxo 9Z 12Z octadec dienyl CoA + CoA => Acetyl-CoA + Cis cis hexadec 7 10 dienoyl CoA  (cytosol)
   Genes: HOBPFJ_00980 or HOBPFJ_05318

129. 3 hydroxyacyl CoA dehydrogenase  3 oxo  7Z 10Z  hexadec dienyl CoA
   3-hydroxy-(7Z,10Z)-hexadecadienoyl-CoA + NAD+ => 3-oxo-(7Z,10Z)-hexadecadienoyl-CoA + H+ + NADH  (cytosol)
   Genes: HOBPFJ_00979 or HOBPFJ_05317

130. Acetyl CoA C acyltransferase  cis cis tetradec 5 8 dienoyl CoA
   3-oxo-(7Z,10Z)-hexadecadienoyl-CoA + CoA => Acetyl-CoA + Cis cis tetradec 5 8 dienoyl CoA  (cytosol)
   Genes: HOBPFJ_00980 or HOBPFJ_05318

131. 3 hydroxyacyl CoA dehydrogenase  3 oxo  5Z 8Z  tetradec dienyl CoA
   S 3 hydroxy 5Z 8Z tetradecedienyl CoA + NAD+ => 3 oxo 5Z 8Z tetradec dienyl CoA + H+ + NADH  (cytosol)
   Genes: HOBPFJ_00979 or HOBPFJ_05317

132. Acetyl CoA C acyltransferase  cis cis dodedec 3 6 dienoyl CoA
   3 oxo 5Z 8Z tetradec dienyl CoA + CoA => Acetyl-CoA + Cis cis dodedec 3 6 dienoyl CoA  (cytosol)
   Genes: HOBPFJ_00980 or HOBPFJ_05318

133. Cis trans isomerization  cis trans isomerization  3Z 6Z dodec dienoyl CoA
   Cis cis dodedec 3 6 dienoyl CoA => Trans cis dodedec 2 6 dienoyl CoA  (cytosol)
   Genes: HOBPFJ_05317

134. 3 hydroxyacyl CoA dehydrogenase  3 oxo  6Z  dodedecenyl CoA
   S 3 hydroxy 6Z dodedecenyl CoA + NAD+ => 3 oxo 6Z dodedecenyl CoA + H+ + NADH  (cytosol)
   Genes: HOBPFJ_00979 or HOBPFJ_05317

135. Acetyl CoA C acyltransferase  4 cis decenoyl CoA
   3 oxo 6Z dodedecenyl CoA + CoA => Acetyl-CoA + 4 cis decenoyl CoA  (cytosol)
   Genes: HOBPFJ_00980 or HOBPFJ_05318

136. 3 hydroxyacyl CoA dehydrogenase  3 oxo  4Z  decenyl CoA
   3 Hydroxy 4Z decenoyl CoA + NAD+ => 3 oxo 4Z decenoyl CoA + H+ + NADH  (cytosol)
   Genes: HOBPFJ_00979 or HOBPFJ_05317

137. Triacylglycerol lipase  extracellular hexadecanoate
   H2O + Triacylglycerol hexadecanoate => 1,2-Diacyl-sn-glycerol (dihexadecanoyl, n-C16:0) + H+ + Hexadecanoate (n-C16:0)  (extracellular space)
   Genes: HOBPFJ_04372

138. Diacyl sn glycerol lipase  extracellular hexadecanoate
   1,2-Diacyl-sn-glycerol (dihexadecanoyl, n-C16:0) + H2O => 1 Acyl sn glycerol hexadecanoate + H+ + Hexadecanoate (n-C16:0)  (extracellular space)
   Genes: HOBPFJ_04372

139. Acylglycerol lipase  extracellular hexadecanoate
   1 Acyl sn glycerol hexadecanoate + H2O => Glycerol + H+ + Hexadecanoate (n-C16:0)  (extracellular space)
   Genes: HOBPFJ_04372

140. Triacylglycerol lipase  extracellular octadecanoate
   H2O + Triacylglycerol octadecanoate => 1,2-Diacyl-sn-glycerol (dioctadecanoyl, n-C18:0) + H+ + Octadecanoate (n-C18:0)  (extracellular space)
   Genes: HOBPFJ_04372

141. Diacyl sn glycerol lipase  extracellular octadecanoate
   1,2-Diacyl-sn-glycerol (dioctadecanoyl, n-C18:0) + H2O => 1 Acyl sn glycerol octadecanoate + H+ + Octadecanoate (n-C18:0)  (extracellular space)
   Genes: HOBPFJ_04372

142. Acylglycerol lipase  extracellular octadecanoate
   1 Acyl sn glycerol octadecanoate + H2O => Glycerol + H+ + Octadecanoate (n-C18:0)  (extracellular space)
   Genes: HOBPFJ_04372

143. Triacylglycerol lipase  extracellular nC181d9
   H2O + Triacylglycerol nC181d9 => 1 2 Diacyl sn glycerol nC181d9 + H+ + Octadecenoate (n-C18:1)  (extracellular space)
   Genes: HOBPFJ_04372

144. Diacyl sn glycerol lipase  extracellular nC181d9
   1 2 Diacyl sn glycerol nC181d9 + H2O => 1 Acyl sn glycerol nC181d9 + H+ + Octadecenoate (n-C18:1)  (extracellular space)
   Genes: HOBPFJ_04372

145. Acylglycerol lipase  extracellular nC181d9
   1 Acyl sn glycerol nC181d9 + H2O => Glycerol + H+ + Octadecenoate (n-C18:1)  (extracellular space)
   Genes: HOBPFJ_04372

146. Triacylglycerol lipase  extracellular nC181d9d12
   H2O + Triacylglycerol nC182d9d12 => 1 2 Diacyl sn glycerol nC182d9d12 + H+ + Linoleic acid (all cis C18:2) n-6  (extracellular space)
   Genes: HOBPFJ_04372

147. Diacyl sn glycerol lipase  extracellular nC181d9d12
   1 2 Diacyl sn glycerol nC182d9d12 + H2O => 1 Acyl sn glycerol nC182d9d12 + H+ + Linoleic acid (all cis C18:2) n-6  (extracellular space)
   Genes: HOBPFJ_04372

148. Acylglycerol lipase  extracellular nC181d9d12
   1 Acyl sn glycerol nC182d9d12 + H2O => Glycerol + H+ + Linoleic acid (all cis C18:2) n-6  (extracellular space)
   Genes: HOBPFJ_04372

Subsystem: Fatty Acid Metabolism